A KEGG organism pathway
Organism: Mycoplasma mycoides subsp. mycoides SC Gladysdale (Prokaryotes > Bacteria > Mycoplasmatota > Mycoplasma)
Genes are placed on KEGG's reference pathway by orthology. The organism may not use every step.

[Reaction sequence 1]
(1) Pyruvate + Thiamin diphosphate => 2-(alpha-Hydroxyethyl)thiamine diphosphate. Pyruvate + Thiamin diphosphate <=> 2-(alpha-Hydroxyethyl)thiamine diphosphate + CO2 (R00014, EC 1.2.4.1). Catalysed by pyruvate dehydrogenase E1 component subunit alpha: pdhA (MMS_A0298); pyruvate dehydrogenase E1 component subunit beta: MMS_A0299.
(2) 2-(alpha-Hydroxyethyl)thiamine diphosphate + Enzyme N6-(lipoyl)lysine <=> [Dihydrolipoyllysine-residue acetyltransferase] S-acetyldihydrolipoyllysine + Thiamin diphosphate (R03270, EC 1.2.4.1). Catalysed by pyruvate dehydrogenase E1 component subunit alpha: pdhA; pyruvate dehydrogenase E1 component subunit beta: MMS_A0299.
(3) [Dihydrolipoyllysine-residue acetyltransferase] S-acetyldihydrolipoyllysine => Acetyl-CoA + Enzyme N6-(dihydrolipoyl)lysine. Acetyl-CoA + Enzyme N6-(dihydrolipoyl)lysine <=> CoA + [Dihydrolipoyllysine-residue acetyltransferase] S-acetyldihydrolipoyllysine (R02569, EC 2.3.1.12). Catalysed by pyruvate dehydrogenase E2 component (dihydrolipoyllysine-residue acetyltransferase): MMS_A0300.
- Alternative to steps 1-3: Pyruvate => Acetyl-CoA. Pyruvate + CoA + NAD+ <=> Acetyl-CoA + CO2 + NADH + H+ (R00209, EC 1.2.1.104). Catalysed by pyruvate dehydrogenase E1 component subunit alpha: pdhA; pyruvate dehydrogenase E1 component subunit beta: MMS_A0299; dihydrolipoyl dehydrogenase: lpdA (MMS_A0301), MMS_A0596; pyruvate dehydrogenase E2 component (dihydrolipoyllysine-residue acetyltransferase): MMS_A0300.
(4) Enzyme N6-(dihydrolipoyl)lysine <=> Enzyme N6-(lipoyl)lysine. Enzyme N6-(dihydrolipoyl)lysine + NAD+ <=> Enzyme N6-(lipoyl)lysine + NADH + H+ (R07618, EC 1.8.1.4). Catalysed by dihydrolipoyl dehydrogenase: lpdA, MMS_A0596.

[Further reactions]
- Dihydrolipoylprotein <=> Lipoylprotein. Dihydrolipoylprotein + NAD+ <=> Lipoylprotein + NADH + H+ (R03815, EC 1.8.1.4). Catalysed by dihydrolipoyl dehydrogenase: lpdA, MMS_A0596.
- (R)-Lipoate => Lipoyl-AMP. ATP + (R)-Lipoate <=> Diphosphate + Lipoyl-AMP (R07770, EC 6.3.1.20). Catalysed by lipoate---protein ligase: MMS_A0297, MMS_A0579.
- Octanoic acid => [Lipoyl-carrier protein E2]-N6-octanoyl-L-lysine. ATP + Octanoic acid + Lipoyl-carrier protein E2 <=> [Lipoyl-carrier protein E2]-N6-octanoyl-L-lysine + AMP + Diphosphate (R12429, EC 6.3.1.20). Catalysed by lipoate---protein ligase: MMS_A0297, MMS_A0579.
- (R)-Lipoate => Lipoylprotein. ATP + (R)-Lipoate + Glycine cleavage system H <=> Lipoylprotein + AMP + Diphosphate (R12433, EC 6.3.1.20). Catalysed by lipoate---protein ligase: MMS_A0297, MMS_A0579.
- Dihydrolipoate => Dihydrolipoyl-AMP. ATP + Dihydrolipoate <=> Dihydrolipoyl-AMP + Diphosphate (R12434). Catalysed by lipoate---protein ligase: MMS_A0297, MMS_A0579.
- (R)-Lipoate => Enzyme N6-(lipoyl)lysine. ATP + (R)-Lipoate + Lipoyl-carrier protein E2 <=> Enzyme N6-(lipoyl)lysine + AMP + Diphosphate (R12449, EC 6.3.1.20). Catalysed by lipoate---protein ligase: MMS_A0297, MMS_A0579.

The pathway described above: Lipoic acid metabolism - Mycoplasma mycoides subsp. mycoides SC Gladysdale
KEGG pathway mmym00785
Class: Metabolism > Metabolism of cofactors and vitamins

[Modules complete in this genome]
- Pyruvate oxidation, pyruvate => acetyl-CoA (M00307)
